One subsystem of SRR9220585.asm1 (Gibbons-Lab/2021_microbiome_course_data), a genome-scale metabolic model of an organism or community that the file does not name: 61 reactions and 83 genes.
The model file names no subsystems; reactions are grouped by the subsystem or pathway that their identifiers have in BiGG, VMH, KEGG or MetaCyc, so a group may be only a fragment of its pathway.

- N2-Acetyl-L-ornithine + H2O => Acetate + Ornithine in the cytosol. Acetylornithine deacetylase (EC 3.5.1.14, 3.5.1.16), encoded by k141_131_10 or k141_360_131 or k141_91_69. Rhea 15941, 15942; KEGG R00669; MetaNetX MNXR95377.
- Carbamoyl phosphate + Ornithine <=> L-Citrulline + H+ + Phosphate in the cytosol. Ornithine carbamoyltransferase (EC 2.1.3.3), encoded by k141_287_21. Rhea 19513, 19514; KEGG R01398; MetaNetX MNXR102137.
- L-Aspartate + ATP + L-Citrulline => AMP + N(omega)-(L-Arginino)succinate + H+ + Diphosphate in the cytosol. Argininosuccinate synthase (EC 6.3.4.5), encoded by k141_1776_1 or k141_1792_160 or k141_360_134 or k141_36_37. Rhea 10932, 10933; KEGG R01954; MetaNetX MNXR138060.
- N(omega)-(L-Arginino)succinate <=> L-Arginine + Fumarate in the cytosol. Argininosuccinate lyase (EC 4.3.2.1), encoded by k141_1792_160 or k141_2075_3 or k141_360_134. Rhea 24020, 24021; KEGG R01086; MetaNetX MNXR138059.
- L-Arginine + H+ => Agmatine + CO2 in the cytosol. Arginine decarboxylase (EC 4.1.1.19), encoded by k141_1726_38 or k141_1950_78 or k141_597_110 or k141_600_2. Rhea 17641, 17642; KEGG R00566; MetaNetX MNXR95940.
- Agmatine + H2O => Putrescine + Urea in the cytosol. Agmatinase (EC 3.5.3.11), encoded by k141_1726_40 or k141_1872_4. Rhea 13929, 13930; KEGG R01157; MetaNetX MNXR95554.
- 2-Oxoglutarate + Putrescine => 4-Aminobutanal + L-Glutamate in the cytosol. Putrescine Transaminase (EC 2.6.1.29, 2.6.1.82), encoded by k141_1726_339 or k141_1792_65. Rhea 23816, 23817; KEGG R01155; MetaNetX MNXR103337.
- 4-Aminobutanal + H2O + Nicotinamide adenine dinucleotide => 4-Aminobutanoate + 2 H+ + Nicotinamide adenine dinucleotide - reduced in the cytosol. Aminobutyraldehyde dehydrogenase (EC 1.2.1.-, 1.2.1.19, 1.2.1.3), encoded by k141_10_134 or k141_1644_43 or k141_456_31 or k141_7_11 or k141_91_14 or k141_91_95. Rhea 19105, 19106; KEGG R02549; MetaNetX MNXR95191.
- 4-Aminobutanoate + 2-Oxoglutarate => L-Glutamate + Succinic semialdehyde in the cytosol. 4-aminobutyrate transaminase (EC 2.6.1.19), encoded by k141_10_136 or k141_1726_339 or k141_91_93. Rhea 23352, 23353; KEGG R01648; MetaNetX MNXR95186.
- Acetyl-CoA + L-Glutamate => N-Acetyl-L-glutamate + Coenzyme A + H+ in the cytosol. N-acetylglutamate synthase (EC 2.3.1.1), encoded by k141_1726_184 or k141_91_9. Rhea 24292, 24293; KEGG R00259; MetaNetX MNXR95259.
- N-Acetyl-L-glutamate + ATP => N-Acetyl-L-glutamyl 5-phosphate + ADP in the cytosol. Acetylglutamate kinase (EC 2.7.2.8), encoded by k141_1024_19 or k141_1950_77 or k141_360_133. Rhea 14629, 14630; KEGG R02649; MetaNetX MNXR95256.
- N-Acetyl-L-glutamate 5-semialdehyde + Nicotinamide adenine dinucleotide phosphate + Phosphate <=> N-Acetyl-L-glutamyl 5-phosphate + H+ + Nicotinamide adenine dinucleotide phosphate - reduced in the cytosol. N-acetyl-g-glutamyl-phosphate reductase (EC 1.2.1.38), encoded by k141_1566_5 or k141_360_132. Rhea 21588, 21589; KEGG R03443; MetaNetX MNXR95530.
- N2-Acetyl-L-ornithine + 2-Oxoglutarate <=> N-Acetyl-L-glutamate 5-semialdehyde + L-Glutamate in the cytosol. Acetylornithine transaminase (EC 2.6.1.11), encoded by k141_10_136 or k141_1121_2 or k141_1566_4 or k141_1726_339 or k141_1792_65 or k141_1872_3 or k141_637_196 or k141_91_93. Rhea 18049, 18050; KEGG R02283; MetaNetX MNXR95388.
- N-Acetyl-L-glutamate 5-semialdehyde + H2O => Acetate + L-Glutamate 5-semialdehyde in the cytosol. N-acetylornithine deacetylase, encoded by k141_360_131. Rhea 30503, 30504; MetaNetX MNXR101860.
- 2-Oxoglutarate + Ornithine <=> L-Glutamate 5-semialdehyde + L-Glutamate in the cytosol. Ornithine transaminase (EC 2.6.1.13), encoded by k141_10_136 or k141_1872_3 or k141_637_196. Rhea 25160, 25161; KEGG R00667; MetaNetX MNXR102220.
- ATP + L-Glutamate => ADP + L-Glutamate 5-phosphate in the cytosol. Glutamate 5-kinase (EC 2.7.2.11), encoded by k141_2087_59 or k141_2087_60 or k141_36_86 or k141_693_6. Rhea 14877, 14878; KEGG R00239; MetaNetX MNXR100277.
- L-Glutamate 5-phosphate + H+ + Nicotinamide adenine dinucleotide phosphate - reduced => L-Glutamate 5-semialdehyde + Nicotinamide adenine dinucleotide phosphate + Phosphate in the cytosol. Glutamate-5-semialdehyde dehydrogenase (EC 1.2.1.41), encoded by k141_2087_60 or k141_36_86. Rhea 19541, 19542; KEGG R03313; MetaNetX MNXR99896.
- L-Glutamate 5-phosphate + H+ + Nicotinamide adenine dinucleotide - reduced => L-Glutamate 5-semialdehyde + Nicotinamide adenine dinucleotide + Phosphate in the cytosol. Glutamate 5 semialdehyde dehydrogenase (EC 1.2.1.41), encoded by k141_2087_60. MetaNetX MNXR99898.
- 2-keto-4-methylthiobutyrate + L-Glutamate => 2-Oxoglutarate + L-Methionine in the cytosol. 2-keto-4-methylthiobutyrate transamination (EC 2.6.1.5, 2.6.1.57), encoded by k141_597_48. Rhea 25796, 25797; KEGG R07396; MetaNetX MNXR95923.
- 2-Oxoglutarate + L erythro 4 Hydroxyglutamate => 4 Hydroxy 2 oxoglutarate + L-Glutamate in the cytosol. L erythro 4 Hydroxyglutamate2 oxoglutarate aminotransferase (EC 2.6.1.23), encoded by k141_10_11 or k141_1741_132 or k141_1761_25 or k141_2101_1 or k141_597_48 or k141_74_11. MetaNetX MNXR97908.
- 2-Oxoglutarate + N2-Succinyl-L-ornithine => L-Glutamate + N2-Succinyl-L-glutamate 5-semialdehyde in the cytosol. Succinylornithine transaminase (EC 2.6.1.81), encoded by k141_10_136 or k141_637_196. Rhea 16953, 16954; KEGG R04217; MetaNetX MNXR104477.
- H2O + Nicotinamide adenine dinucleotide + N2-Succinyl-L-glutamate 5-semialdehyde => 2 H+ + Nicotinamide adenine dinucleotide - reduced + N2-Succinyl-L-glutamate in the cytosol. Succinylglutamic semialdehyde dehydrogenase (EC 1.2.1.71), encoded by k141_10_134. Rhea 10812, 10813; KEGG R05049; MetaNetX MNXR104368.
- H2O + N2-Succinyl-L-glutamate => L-Glutamate + Succinate in the cytosol. Succinylglutamate desuccinylase (EC 3.5.1.96), encoded by k141_10_132. Rhea 15169, 15170; KEGG R00411; MetaNetX MNXR104362.
- H2O + Nicotinamide adenine dinucleotide + Succinic semialdehyde => 2 H+ + Nicotinamide adenine dinucleotide - reduced + Succinate in the cytosol. Succinate-semialdehyde dehydrogenase (NAD) (EC 1.2.1.16, 1.2.1.24), encoded by k141_1215_22 or k141_1726_340 or k141_1792_114 or k141_502_21. Rhea 13217, 13218; KEGG R00713; MetaNetX MNXR104540.
- H2O + Nicotinamide adenine dinucleotide phosphate + Succinic semialdehyde => 2 H+ + Nicotinamide adenine dinucleotide phosphate - reduced + Succinate in the cytosol. Succinate-semialdehyde dehydrogenase (NADP) (EC 1.2.1.16, 1.2.1.79), encoded by k141_1215_22 or k141_1558_54 or k141_1726_340 or k141_502_21 or k141_7_11. Rhea 13213, 13214; KEGG R00714; MetaNetX MNXR104541.
- S-Adenosylmethioninamine + Putrescine => 5-Methylthioadenosine + H+ + Spermidine in the cytosol. Spermidine synthase (EC 2.5.1.16), encoded by k141_528_287. Rhea 12721, 12722; KEGG R01920; MetaNetX MNXR95860.
- 5-Methylthioadenosine + H2O => 5-Methylthio-D-ribose + Adenine in the cytosol. Methylthioadenosine nucleosidase (EC 3.2.2.16, 3.2.2.9), encoded by k141_1464_19 or k141_528_325. Rhea 13617, 13618; KEGG R01401; MetaNetX MNXR101744.
- 5-Methylthio-D-ribose + ATP => 5-Methylthio-5-deoxy-D-ribose 1-phosphate + ADP + H+ in the cytosol. 5-methylthioribose kinase (EC 2.7.1.100), encoded by k141_26_6. Rhea 22312, 22313; KEGG R04143; MetaNetX MNXR101760.
- 5-Methylthio-5-deoxy-D-ribose 1-phosphate <=> 5-Methylthio-5-deoxy-D-ribulose 1-phosphate in the cytosol. 5-methylthioribose-1-phosphate isomerase (EC 5.3.1.23), encoded by k141_1535_5 or k141_26_6. Rhea 19989, 19990; KEGG R04420; MetaNetX MNXR101759.
- 5-Methylthio-5-deoxy-D-ribulose 1-phosphate => 2,3-diketo-5-methylthio-1-phosphopentane + H2O in the cytosol. 5-Methylthio-5-deoxy-D-ribulose 1-phosphate dehydratase (EC 4.2.1.109), no gene assigned. Rhea 15549, 15550; KEGG R07392; MetaNetX MNXR125830.
- 5-Methylthioadenosine + Phosphate => 5-Methylthio-5-deoxy-D-ribose 1-phosphate + Adenine in the cytosol. 5  methylthioadenosine phosphorylase (EC 2.4.2.28), encoded by k141_261_3. Rhea 11852, 11853; KEGG R01402; MetaNetX MNXR101745.
- ATP + Reduced glutathione + Spermidine => ADP + Glutathionylspermidine + H+ + Phosphate in the cytosol. Glutathionylspermidine synthetase (EC 6.3.1.8, 6.3.1.9), encoded by k141_40_66. Rhea 21272, 21273; KEGG R01917; MetaNetX MNXR100438.
- Glutathionylspermidine + H2O => Reduced glutathione + Spermidine in the cytosol. Glutathionylspermidine amidase (EC 3.5.1.-, 3.5.1.78), encoded by k141_40_66. Rhea 17173, 17174; KEGG R01918; MetaNetX MNXR100437.
- L-Arginine <=> D-Arginine in the cytosol. Arginine racemase, encoded by k141_597_47.
- L-Arginine + Pyruvate <=> 2-Oxoarginine + L-Alanine in the cytosol. L Arginine pyruvate transaminase (EC 2.6.1.84), encoded by k141_188_11. Rhea 13833, 13834; KEGG R08197; MetaNetX MNXR96038.
- 2-Oxoarginine + H+ => CO2 + 4-Guanidinobutanal in the cytosol. Oxoarginine decarboxylase (EC 4.1.1.75), no gene assigned. Rhea 11340, 11341; KEGG R03178; MetaNetX MNXR102132.
- 4-Guanidinobutanal + H2O + Nicotinamide adenine dinucleotide => 4 Guanidinobutanoate + 2 H+ + Nicotinamide adenine dinucleotide - reduced in the cytosol. 4 Guanidinobutanoate (EC 1.2.1.54), encoded by k141_91_95. Rhea 14381, 14382; KEGG R03177; MetaNetX MNXR100083.
- 4 Guanidinobutanoate + H2O => 4-Aminobutanoate + Urea in the cytosol. 4-Guanidinobutanoate amidinohydrolase (EC 3.5.3.7), encoded by k141_1726_40. Rhea 19501, 19502; KEGG R01990; MetaNetX MNXR100467.
- L-Arginine + Succinyl-CoA => Coenzyme A + H+ + N2-Succinyl-L-arginine in the cytosol. Arginine succinyltransferase (EC 2.3.1.109), encoded by k141_10_135. Rhea 15185, 15186; KEGG R00832; MetaNetX MNXR96115.
- 2 H2O + 2 H+ + N2-Succinyl-L-arginine => CO2 + 2 Ammonium + N2-Succinyl-L-ornithine in the cytosol. Succinylarginine dihydrolase (EC 3.5.3.23), encoded by k141_10_133. Rhea 19533, 19534; KEGG R04189; MetaNetX MNXR104239.
- L-Citrulline + H+ + Phosphate => Carbamoyl phosphate + Ornithine in the cytosol. Ornithine carbamoyltransferase  catabolic, encoded by k141_287_21.
- H+ + Ornithine => CO2 + Putrescine in the cytosol. Ornithine Decarboxylase (EC 4.1.1.17), encoded by k141_1671_7 or k141_1726_11 or k141_1726_164 or k141_2051_15. Rhea 22964, 22965; KEGG R00670; MetaNetX MNXR102209.
- Ornithine <=> Ammonium + L-Proline in the cytosol. Ornithine cyclodeaminase (EC 4.3.1.12), no gene assigned. Rhea 24368, 24369; KEGG R00671; MetaNetX MNXR102218.
- Nicotinamide adenine dinucleotide + L-Proline => 1-Pyrroline-5-carboxylate + 2 H+ + Nicotinamide adenine dinucleotide - reduced in the cytosol. Proline oxidase  L proline  NAD (EC 1.5.1.2, 1.5.99.8), encoded by k141_871_4. Rhea 14105, 14106; KEGG R01248; MetaNetX MNXR102303.
- 1-Pyrroline-5-carboxylate + 2 H2O + Nicotinamide adenine dinucleotide => L-Glutamate + H+ + Nicotinamide adenine dinucleotide - reduced in the cytosol. 1-pyrroline-5-carboxylate dehydrogenase (EC 1.2.1.88, 1.5.1.12), encoded by k141_1313_62 or k141_871_5. Rhea 16417, 16418; KEGG R00707; MetaNetX MNXR102301.
- 1-Pyrroline-5-carboxylate + 2 H+ + Nicotinamide adenine dinucleotide phosphate - reduced => Nicotinamide adenine dinucleotide phosphate + L-Proline in the cytosol. Pyrroline-5-carboxylate reductase (EC 1.5.1.2), encoded by k141_1566_3 or k141_1990_130. Rhea 14109, 14110; KEGG R01251; MetaNetX MNXR102302.
- Flavin adenine dinucleotide oxidized + L-Proline => 1-Pyrroline-5-carboxylate + Flavin adenine dinucleotide reduced + H+ in the cytosol. Proline dehydrogenase (EC 1.5.-.-, 1.5.99.8), encoded by k141_1313_62. Rhea 26124, 26125; KEGG R10507; MetaNetX MNXR103187.
- 1-Pyrroline-5-carboxylate + 2 H+ + Nicotinamide adenine dinucleotide - reduced => Nicotinamide adenine dinucleotide + L-Proline in the cytosol. Pyrroline-5-carboxylate reductase(nadh) (EC 1.5.1.2, 1.5.99.8), encoded by k141_1566_3 or k141_1990_130. Rhea 14105, 14106; KEGG R01248; MetaNetX MNXR102303.
- L-Proline + Ubiquinone-8 => 1-Pyrroline-5-carboxylate + H+ + Ubiquinol-8 in the cytosol. Proline dehydrogenase (q8), encoded by k141_1313_62.
- L-Proline <=> D-Proline + H+ in the cytosol. PROR, no gene assigned.
- S-Adenosyl-L-methionine + H+ => S-Adenosylmethioninamine + CO2 in the cytosol. Adenosylmethionine decarboxylase (EC 4.1.1.50), encoded by k141_1671_7 or k141_1963_3 or k141_528_286. Rhea 15981, 15982; KEGG R00178; MetaNetX MNXR95455.
- H2O + L-Prolinylglycine => Glycine + L-Proline in the cytosol. Aminopeptidase (pro-gly), encoded by k141_1741_136 or k141_2087_54 or k141_287_15 or k141_33_74. Rhea 28799, 28800; MetaNetX MNXR95829.
- L-Arginine + H+ => Agmatine + CO2 in the periplasm. Arginine decarboxylase (EC 4.1.1.19), encoded by k141_1726_38. Rhea 17641, 17642; KEGG R00566; MetaNetX MNXR95940.
- 2 ATP + L-Glutamine + H2O + Bicarbonate => 2 ADP + Carbamoyl phosphate + L-Glutamate + 2 H+ + Phosphate in the cytosol. Carbamoyl-phosphate synthase (glutamine-hydrolysing) (EC 6.3.5.5), encoded by k141_133_44 or k141_1503_1 or k141_528_201 or k141_528_202 or (k141_133_44 and k141_133_45) or (k141_528_201 and k141_528_202). Rhea 18633, 18634; KEGG R00575; MetaNetX MNXR96485.
- L 1 Pyrroline 3 hydroxy 5 carboxylate + 2 H+ + Nicotinamide adenine dinucleotide - reduced => Trans 4 Hydroxy L proline + Nicotinamide adenine dinucleotide in the cytosol. L hydroxyproline reductase  NAD (EC 1.5.1.12, 1.5.1.2), encoded by k141_1990_130. KEGG R03291; MetaNetX MNXR100698.
- L 1 Pyrroline 3 hydroxy 5 carboxylate + 2 H+ + Nicotinamide adenine dinucleotide phosphate - reduced <=> Trans 4 Hydroxy L proline + Nicotinamide adenine dinucleotide phosphate in the cytosol. L hydroxyproline reductase  NADP (EC 1.5.1.12, 1.5.1.2), encoded by k141_1566_3 or k141_1990_130. KEGG R03293; MetaNetX MNXR100699.
- Trans 4 Hydroxy L proline + Nicotinamide adenine dinucleotide <=> L 1 Pyrroline 3 hydroxy 5 carboxylate + 2 H+ + Nicotinamide adenine dinucleotide - reduced in the cytosol. Trans-4-Hydroxy-L-proline:NAD+ 5-oxidoreductase Arginine and proline metabolism EC:1.5.1.2 (EC 1.5.1.12), encoded by k141_1313_62 or k141_1566_3. KEGG R03291; MetaNetX MNXR100698.
- L 1 Pyrroline 3 hydroxy 5 carboxylate + 2 H2O + Nicotinamide adenine dinucleotide => L erythro 4 Hydroxyglutamate + H+ + Nicotinamide adenine dinucleotide - reduced in the cytosol. L-1-pyrroline-3-hydroxy-5-carboxylate dehydrogenase (EC 1.2.1.88, 1.5.1.12), encoded by k141_1313_62. Rhea 31155, 31156; KEGG R04444; MetaNetX MNXR102616.
- L 1 Pyrroline 3 hydroxy 5 carboxylate + Nicotinamide adenine dinucleotide - reduced + 2 H+ => Trans 4 Hydroxy L proline + Nicotinamide adenine dinucleotide in the cytosol. PY5CCR, encoded by k141_1990_130.
- L 1 Pyrroline 3 hydroxy 5 carboxylate + Nicotinamide adenine dinucleotide phosphate - reduced + 2 H+ => Trans 4 Hydroxy L proline + Nicotinamide adenine dinucleotide phosphate in the cytosol. PY5CCR2, encoded by k141_1990_130.
- L 1 Pyrroline 3 hydroxy 5 carboxylate + 2 H2O + Nicotinamide adenine dinucleotide phosphate => L erythro 4 Hydroxyglutamate + H+ + Nicotinamide adenine dinucleotide phosphate - reduced in the cytosol. PY5CDHE, encoded by k141_1313_62.

Subsystem: Arginine and proline metabolism